One subsystem of Model Exported from COBRA Toolbox (emilpaulitz/PCM), a genome-scale metabolic model of an organism or community that the file does not name: 7 reactions and 7 genes.

- NADH + Hydroxypyruvate + 0.44804 prot_standard => Glycerate + NAD+ in the chloroplast. D-glycerate:NAD+ 2-oxidoreductase (EC 1.1.1.26, 1.1.1.29, 1.1.1.81), no gene assigned. Imported from aragem model, gpr from Uniprot
- Adenosine 5-triphosphate + Glycerate + 0.335361 prot_G00179 => Adenosine 5-diphosphate + H+, proton + 3-Phosphoglycerate in the chloroplast. GCEA kinase (EC 2.7.1.31), encoded by ATAre_6_1G71810.
- O2, oxygen + Ribulose 1,5-bisphosphate + 3 rubisco carboxylation/oxygenation constraint + 1.14905 prot_G00291 + 3.58774 prot_O03042 => 2 H+, proton + 3-Phosphoglycerate + 2-Phosphoglycolate in the chloroplast. RuBisCO (EC 4.1.1.39), encoded by AtCg00490 and ATAre_6_1G59230.
- H2O, water + 2-Phosphoglycolate + 0.0315868 prot_G01417 => Orthophosphate + Glycolate in the chloroplast. 2-phosphoglycolate phosphohydrolase (EC 3.1.3.18), encoded by ATAre_6_5G36350.
- O2, oxygen + Ribulose 1,5-bisphosphate + 3 rubisco carboxylation/oxygenation constraint + 1.15244 prot_G01378 + 3.58774 prot_O03042 => 2 H+, proton + 3-Phosphoglycerate + 2-Phosphoglycolate in the chloroplast. RuBisCO (EC 4.1.1.39), encoded by AtCg00490 and ATAre_6_5G37670.
- O2, oxygen + Ribulose 1,5-bisphosphate + 3 rubisco carboxylation/oxygenation constraint + 1.15461 prot_G01347 + 3.58774 prot_O03042 => 2 H+, proton + 3-Phosphoglycerate + 2-Phosphoglycolate in the chloroplast. RuBisCO (EC 4.1.1.39), encoded by AtCg00490 and ATAre_6_5G37680.
- O2, oxygen + Ribulose 1,5-bisphosphate + 3 rubisco carboxylation/oxygenation constraint + 1.15129 prot_G01254 + 3.58774 prot_O03042 => 2 H+, proton + 3-Phosphoglycerate + 2-Phosphoglycolate in the chloroplast. RuBisCO (EC 4.1.1.39), encoded by AtCg00490 and ATAre_6_5G37690.

Subsystem: MetaCyc:photorespiration I